One subsystem of filtered-Reactions.tbl (DriesClose/Validation-PaRMMoSaHN), a genome-scale metabolic model of an organism or community that the file does not name: 3 reactions and 1 gene.

- 2-Oxoglutarate + L-Leucine ⇌ L-Glutamate + 4MOP in the cytosol. L-Leucine:2-oxoglutarate aminotransferase (EC 2.6.1.42), encoded by KDHFCO_06155. KEGG R01090; MetaNetX MNXR96229.
- 2-Oxoglutarate + L-Valine ⇌ L-Glutamate + 3-Methyl-2-oxobutanoate in the cytosol. L-Valine:2-oxoglutarate aminotransferase (EC 2.6.1.42), encoded by KDHFCO_06155. KEGG R01214; MetaNetX MNXR96230.
- 2-Oxoglutarate + L-Isoleucine ⇌ L-Glutamate + 3MOP in the cytosol. L-Isoleucine:2-oxoglutarate aminotransferase (EC 2.6.1.42), encoded by KDHFCO_06155. KEGG R02199; MetaNetX MNXR96228.

Subsystem: PWY-8184